1587.750 (emmamglass/ProbioticsAndWomensHealth): Drug metabolism - other enzymes
Organism: Lactobacillus helveticus
8 reactions and 9 genes.
The model file names no subsystems; reactions are grouped by the subsystem or pathway that their identifiers have in BiGG, VMH, KEGG or MetaCyc, so a group may be only a fragment of its pathway.
Identifiers like lhr:R0052_07940 are KEGG genes, often of other species, which seem to stand in for this genome's matching genes.

reaction | equation | compartment | EC | gene rule | PMID
rxn11761_c: ATP:5-fluorodeoxyuridine 5'-phosphotransferase | Floxuridine + ATP <-> 5-Fluorodeoxyuridine monophosphate + ADP + H+ | cytosol | 2.7.1.21 | lhr:R0052_07940 | -
rxn11760_c: ATP:5-fluorouridine 5'-phosphotransferase | 5-Fluorouridine + ATP <-> 5-Fluorouridine monophosphate + ADP + H+ | cytosol | 2.7.1.48 | lhr:R0052_08925 | -
rxn11766_c: 6-Methylthiopurine 5'-Monophosphate Ribonucleotide:Diphosphate Phospho-D-Ribosyltransferase | 6-Methylmercaptopurine + PRPP <-> 6-Methylthioinosine-5'-monophosphate + PPi + H+ | cytosol | 2.4.2.8 | lhr:R0052_05885 or lhr:R0052_08720 | -
rxn11765_c: 6-Thioinosine 5'-Monophosphate:Diphosphate Phospho-D-Ribosyltransferase | Mercaptopurine + PRPP <-> 6-Thioinosine 5'-monophosphate + PPi + H+ | cytosol | 2.4.2.8 | lhr:R0052_05885 or lhr:R0052_08720 | -
rxn11768_c: 6-thioinosine 5'-monophosphate:NAD+ oxidoreductase | H2O + NAD + 6-Thioinosine 5'-monophosphate <-> 6-Thioxanthine 5'-monophosphate + NADH + H+ | cytosol | 1.1.1.205 | shj:SHELI_v1c08190 or lhr:R0052_01140 | -
rxn11772_c: 6-Thioxanthine 5'-Monophosphate:L-Glutamine Amido-Ligase (Amp-Forming) | 6-Thioxanthine 5'-monophosphate + H2O + ATP + L-Glutamine <-> 6-Thioguanosine monophosphate + PPi + AMP + L-Glutamate + 3 H+ | cytosol | 6.3.5.2 | caq:IM40_06665 or lhr:R0052_01385 | -
rxn11773_c: 6-Thioguanosine Monophosphate:Diphosphate Phospho-D-Ribosyltransferase | Thioguanine + PRPP <-> PPi + H+ + 6-Thioguanosine monophosphate | cytosol | 2.4.2.8 | lhr:R0052_05885 or lhr:R0052_08720 | -
rxn11749_c: 5'-deoxy-5-fluorocytidine aminohydrolase | 5'-Deoxy-5-fluorocytidine + H2O + H+ <-> Doxifluridine + NH3 | cytosol | 3.5.4.5 | lhr:R0052_06345 | -

Genes: lhr:R0052_07940, lhr:R0052_08925, caq:IM40_06665, lhr:R0052_01385, lhr:R0052_05885, lhr:R0052_08720, lhr:R0052_06345, shj:SHELI_v1c08190, lhr:R0052_01140